# Nitrotoluene degradation - Escherichia coli clone D i2
KEGG pathway eld00633
Organism: Escherichia coli clone D i2 (Prokaryotes > Bacteria > Enterobacteria > Escherichia)
The steps and any description are KEGG's general ones. This genome's genes are matched to them by orthology.
Class: Metabolism > Xenobiotics biodegradation and metabolism

## Reactions
Trinitrotoluene => 4-Hydroxylamino-2,6-dinitrotoluene. Trinitrotoluene + 2 NADPH + 2 H+ <=> 4-Hydroxylamino-2,6-dinitrotoluene + 2 NADP+ + H2O (R08014, EC 1.-.-.-). Catalysed by nitroreductase: mdaA (i02_0900); nitroreductase / dihydropteridine reductase: nfnB (i02_0638); N-ethylmaleimide reductase: nemA (i02_1865).
2,4-Diamino-6-nitrotoluene <=> 2,4-Diamino-6-hydroxylaminotoluene (R08034, EC 1.12.99.6). Catalysed by hydrogenase large subunit: hyaB (i02_1018), hybC (i02_3422); hydrogenase small subunit: hyaA (i02_1017), i02_3425.
Trinitrotoluene => 4-Hydroxylamino-2,6-dinitrotoluene. Trinitrotoluene + 2 NADH + 2 H+ <=> 4-Hydroxylamino-2,6-dinitrotoluene + 2 NAD+ + H2O (R08017, EC 1.-.-.-). Catalysed by nitroreductase: mdaA; nitroreductase / dihydropteridine reductase: nfnB; N-ethylmaleimide reductase: nemA.
Trinitrotoluene => 2-Hydroxylamino-4,6-dinitrotoluene. Trinitrotoluene + 2 NADH + 2 H+ <=> 2-Hydroxylamino-4,6-dinitrotoluene + 2 NAD+ + H2O (R08042, EC 1.-.-.-). Catalysed by nitroreductase: mdaA; nitroreductase / dihydropteridine reductase: nfnB; N-ethylmaleimide reductase: nemA.
